A KEGG organism pathway
Organism: Sodalis ligni (Prokaryotes > Bacteria > Enterobacteria > Sodalis)
Projected from a reference pathway through KEGG orthologs, so not all of it need apply to this organism.

Reaction sequence 1
1) Sulfate => Adenylyl sulfate. ATP + Sulfate <=> Diphosphate + Adenylyl sulfate (R00529, EC 2.7.7.4). Catalysed by sulfate adenylyltransferase subunit 1: cysN (GTU79_22665); sulfate adenylyltransferase subunit 2: cysD (GTU79_22670).
2) Adenylyl sulfate => 3'-Phosphoadenylyl sulfate. ATP + Adenylyl sulfate <=> ADP + 3'-Phosphoadenylyl sulfate (R00509, EC 2.7.1.25). Catalysed by adenylylsulfate kinase: cysC (GTU79_22660).
3) 3'-Phosphoadenylyl sulfate => Sulfite. Thioredoxin + 3'-Phosphoadenylyl sulfate <=> Thioredoxin disulfide + Sulfite + Adenosine 3',5'-bisphosphate (R02021, EC 1.8.4.8). Catalysed by phosphoadenosine phosphosulfate reductase: GTU79_22690.
4) Sulfite => Hydrogen sulfide. Hydrogen sulfide + 3 NADP+ + 3 H2O <=> Sulfite + 3 NADPH + 3 H+ (R00858, EC 1.8.1.2). Catalysed by sulfite reductase (NADPH) flavoprotein alpha-component: cysJ (GTU79_22700); sulfite reductase (NADPH) hemoprotein beta-component: cysI (GTU79_22695).

Further reactions
Hydrogen sulfide => L-Cysteine. O-Acetyl-L-serine + Hydrogen sulfide <=> L-Cysteine + Acetate (R00897, EC 2.5.1.47). Catalysed by cysteine synthase: GTU79_06855, cysK (GTU79_20110).

Name of this pathway: Sulfur cycle - Sodalis ligni
KEGG pathway slig01320
Class: Pathway map

Modules complete in this genome
Cysteine biosynthesis, serine => cysteine (M00021)
Assimilatory sulfate reduction, sulfate => H2S (M00176)
